A KEGG organism pathway
Organism: Xanthomonas sp. CFBP 8443 (Prokaryotes > Bacteria > other Gammaproteobacteria > Xanthomonas)
Projected from a reference pathway through KEGG orthologs, so not all of it need apply to this organism.
Only part of this genome's gene assignments is listed here.

[Interactions and regulation (reference wiring, genes placed by orthology)]
  ptsP activates ptsP by phosphorylation.
  pfkB is linked to beta-D-Fructose 1,6-bisphosphate (relation type not given).

[Genes]
  pfkB (NUG20_09285): 1-phosphofructokinase [K00882; EC 2.7.1.56]
  ptsP (NUG20_14995): phosphoenolpyruvate-protein phosphotransferase (PTS system enzyme I) [K08483; EC 2.7.3.9]
  ptsP (NUG20_09290): multiphosphoryl transfer protein [K23993; EC 2.7.3.9, 2.7.1.202]

This pathway is Phosphotransferase system (PTS) - Xanthomonas sp. CFBP 8443.
KEGG pathway xaf02060
Class: Environmental Information Processing > Membrane transport
